Path2Models BMID000000142678: Lipopolysaccharide biosynthesis
Organism: Desulfovibrio hydrothermalis AM13 = DSM 14728
15 reactions and 15 genes.
The model assigns no subsystems; reactions are grouped by the KEGG pathway of their KEGG reaction, so a group may be only a fragment of its pathway. Arrows are two-way because the pipeline did not curate directions.

reaction | equation | compartment | EC | gene rule | PMID
MNXR4759_i: D-glycero-beta-D-manno-heptose-7-phosphate aldose-ketose-isomerase | sedoheptulose 7-phosphate(2-) <-> D-glycero-beta-D-manno-heptose 7-phosphate | intracellular | 5.3.1.28 | DESAM_21168 or DESAM_21674 | -
MNXR2786_i: D-glycero-beta-D-manno-heptose 1,7-bisphosphate 7-phosphohydrolase | D-glycero-beta-D-manno-heptose 1,7-bisphosphate + H2O <-> D-glycero-beta-D-manno-heptose 1-phosphate + phosphate | intracellular | 3.1.3.82 | DESAM_21652 | -
MNXR3620_i: CMP-3-deoxy-D-manno-oct-2-ulosonate:(KDO)-lipid IVA 3-deoxy-D-manno-oct-2-ulosonate transferase | H(+) + CMP + (KDO)2-lipid IVA <-> (KDO)-lipid IVA + CMP-3-deoxy-D-manno-octulosonate | intracellular | 2.4.99.13 | DESAM_21657 | -
MNXR3174_i: CTP:3-deoxy-D-manno-octulosonate cytidylyltransferase | H(+) + diphosphate(3-) + CMP-3-deoxy-D-manno-octulosonate <-> CTP(3-) + 3-deoxy-D-manno-octulosonate | intracellular | 2.7.7.38 | DESAM_21656 | -
MNXR3175_i: 3-Deoxy-D-manno-octulosonate-8-phosphate 8-phosphohydrolase | phosphate + 3-deoxy-D-manno-octulosonate <-> 8-phosphonato-3-deoxy-D-manno-oct-2-ulosonate(3-) + H2O | intracellular | 3.1.3.45 | DESAM_21970 | -
MNXR3176_i: phosphoenolpyruvate:D-arabinose-5-phosphate C-(1-carboxyvinyl)transferase (phosphate-hydrolysing, 2-carboxy-2-oxoethyl-forming) | D-arabinose 5-phosphate + H2O + phosphoenolpyruvate <-> 8-phosphonato-3-deoxy-D-manno-oct-2-ulosonate(3-) + phosphate | intracellular | 2.5.1.55, 4.1.2.16 | DESAM_21969 | -
MNXR3619_i: CMP-3-deoxy-D-manno-oct-2-ulosonate:lipid IVA 3-deoxy-D-manno-oct-2-ulosonate transferase | H(+) + (KDO)-lipid IVA + CMP <-> lipid IVA(4-) + CMP-3-deoxy-D-manno-octulosonate | intracellular | 2.4.99.12 | DESAM_21657 | -
MNXR5010_i: ATP:2,3,2',3'-tetrakis(3-hydroxytetradecanoyl)-D-glucosaminyl-beta-D-1,6-glucosaminyl-alpha-phosphate 4-O'-phosphotransferase | H(+) + lipid IVA(4-) + ADP <-> lipid A disaccharide + ATP | intracellular | 2.7.1.130 | DESAM_21499 | -
MNXR55674_i: UDP-2,3-bis(3-hydroxytetradecanoyl)glucosamine:2,3-bis-(3-hydroxytetradecanoyl)-alpha-D-glucosaminyl-1-phosphate 2,3-bis(3-hydroxytetradecanoyl)-glucosaminyltransferase | H(+) + lipid A disaccharide + UDP <-> UDP-2,3-bis(3-hydroxytetradecanoyl)-D-glucosamine(2-) + lipid X(2-) | intracellular | 2.4.1.182 | DESAM_21663 | -
MNXR36061_i: (3R)-3-hydroxymyristoyl-[acyl-carrier protein]:UDP-3-O-[(3R)-3-hydroxymyristoyl]-alpha-D-glucosamine N-acetyltransferase | UDP-2,3-bis(3-hydroxytetradecanoyl)-D-glucosamine(2-) + holo-[acyl-carrier protein] <-> (3R)-3-Hydroxytetradecanoyl-[acyl-carrier protein] + UDP-3-O-[(3R)-3-hydroxytetradecanoyl]-D-glucosamine(1-) | intracellular | 2.3.1.191 | DESAM_10059 or DESAM_20921 or DESAM_20948 | -
MNXR36064_i: (R)-3-Hydroxytetradecanoly-[acyl-carrier-protein]:UDP-N-acetyl-glucosamine 3-O-(3-hydroxytetradecanoyl)transferase | UDP-3-O-[(3R)-3-hydroxytetradecanoyl]-N-acetyl-alpha-D-glucosamine + holo-[acyl-carrier protein] <-> (3R)-3-Hydroxytetradecanoyl-[acyl-carrier protein] + UDP-N-acetyl-alpha-D-glucosamine(2-) | intracellular | 2.3.1.129 | DESAM_10061 | -
MNXR56025_i: UDP-3-O-[(3R)-3-hydroxymyristoyl]-N-acetylglucosamine amidohydrolase | H2O + UDP-3-O-[(3R)-3-hydroxytetradecanoyl]-N-acetyl-alpha-D-glucosamine <-> UDP-3-O-[(3R)-3-hydroxytetradecanoyl]-D-glucosamine(1-) + acetate | intracellular | 3.5.1.108 | DESAM_22699 | -
MNXR55011_i: ADP-D-glycero-D-manno-heptose 6-epimerase | ADP-D-glycero-D-manno-heptose(2-) <-> ADP-L-glycero-beta-D-manno-heptose | intracellular | 5.1.3.20 | DESAM_21339 | -
MNXR9056_i: D-glycero-alpha-D-manno-heptose 1,7-bisphosphate 7-phosphohydrolase | H2O + D-glycero-alpha-D-manno-heptose 1,7-bisphosphate <-> D-glycero-alpha-D-manno-heptose 1-phosphate + phosphate | intracellular | 3.1.3.83 | DESAM_21652 | -
MNXR19003_i: D-glycero-alpha-D-manno-heptose 7-phosphate aldose-ketose-isomerase | sedoheptulose 7-phosphate(2-) <-> D-glycero-alpha-D-manno-heptose 7-phosphate | intracellular | 5.3.1.28 | DESAM_21168 or DESAM_21674 | -

Genes: DESAM_21656, DESAM_21970, DESAM_21499, DESAM_21663, DESAM_21168, DESAM_21674, DESAM_21652, DESAM_21657, DESAM_21339, DESAM_21969, DESAM_10059, DESAM_20921, DESAM_20948, DESAM_22699, DESAM_10061